Porphyrin and chlorophyll metabolism in Planococcus kocurii
Subsystem of KBase model GCF_001465835.2, a genome-scale metabolic model of Planococcus kocurii. It holds 28 reactions and 20 genes.
The model file names no subsystems; reactions are grouped by the subsystem or pathway that their identifiers have in BiGG, VMH, KEGG or MetaCyc, so a group may be only a fragment of its pathway.

1. Uroporphyrinogen I carboxy-lyase (rxn03384_c0), EC 4.1.1.37
   4 H+ + UroporphyrinogenI <=> 4 CO2 + CoproporphyrinogenI  (cytosol)
   Genes: AUO94_RS03505

2. 5-aminolevulinate hydro-lyase (adding 5-aminolevulinate and cyclizing; porphobilinogen-forming) (rxn00029_c0), EC 4.2.1.24
   2 5-Aminolevulinate => 2 H2O + H+ + Porphobilinogen  (cytosol)
   Genes: AUO94_RS01845

3. porphobilinogen:(4-[2-carboxyethyl]-3-[carboxymethyl]pyrrol-2-yl)methyltransferase (hydrolysing) (rxn00060_c0), EC 2.5.1.61, 4.3.1.8
   H2O + 4 Porphobilinogen => 4 NH3 + Hydroxymethylbilane  (cytosol)
   Genes: AUO94_RS01855

4. Hydroxymethylbilane hydro-lyase(cyclizing) (rxn02264_c0), EC 4.2.1.75
   Hydroxymethylbilane <=> H2O + UroporphyrinogenIII  (cytosol)
   Genes: AUO94_RS01850

5. Uroporphyrinogen-III carboxy-lyase (rxn02288_c0), EC 4.1.1.37
   4 H+ + UroporphyrinogenIII <=> 4 CO2 + CoproporphyrinogenIII  (cytosol)
   Genes: AUO94_RS03505

6. Coproporphyrinogen:oxygen oxidoreductase(decarboxylating) (rxn02303_c0), EC 1.3.3.3
   O2 + 2 H+ + CoproporphyrinogenIII <=> 2 H2O + 2 CO2 + ProtoporphyrinogenIX  (cytosol)
   Genes: AUO94_RS01400

7. Protoporphyrinogen-IX:oxygen oxidoreductase (rxn02304_c0), EC 1.3.3.4
   3 O2 + 2 ProtoporphyrinogenIX <=> 6 H2O + 2 Protoporphyrin  (cytosol)
   Genes: AUO94_RS03495 and AUO94_RS07165

8. protoheme ferro-lyase (protoporphyrin-forming) (rxn00224_c0), EC 4.99.1.1
   Protoporphyrin + Fe2+ <=> Heme + 2 H+  (cytosol)
   Genes: AUO94_RS03500

9. protoheme IX farnesyltransferase (rxn08707_c0), EC 2.5.1.-
   H2O + Heme + Farnesyldiphosphate <=> PPi + H+ + hemeO  (cytosol)
   Genes: AUO94_RS14180

10. S-Adenosyl-L-methionine:uroporphyrin-III C-methyltransferase (rxn02287_c0), EC 2.1.1.107
   2 S-Adenosyl-L-methionine + UroporphyrinogenIII => 2 S-Adenosyl-homocysteine + H+ + Precorrin 2  (cytosol)

11. S-Adenosyl-L-methionine:uroporphyrin-III C-methyltransferase (rxn02774_c0), EC 1.3.1.76
   NAD + Precorrin 2 => NADH + 2 H+ + Sirohydrochlorin  (cytosol)

12. S-Adenosyl-L-methionine:uroporphyrin-III C-methyltransferase (rxn02056_c0), EC 4.99.1.4
   Sirohydrochlorin + Fe2+ => 2 H+ + Siroheme  (cytosol)

13. L-threonine-O-3-phosphate carboxy-lyase (rxn04385_c0), EC 4.1.1.81
   H+ + L-Threonine phosphate => CO2 + (R)-1-Aminopropan-2-yl phosphate  (cytosol)
   Genes: AUO94_RS11950

14. adenosylcobyric acid:(R)-1-aminopropan-2-yl phosphate ligase (rxn04384_c0), EC 6.3.1.10
   ATP + (R)-1-Aminopropan-2-yl phosphate + Adenosylcobyric acid <=> ADP + Phosphate + H+ + Adenosyl cobinamide phosphate  (cytosol)
   Genes: AUO94_RS11945

15. Adenosyl cobinamide kinase (rxn03536_c0), EC 2.7.1.156
   ATP + Adenosyl cobinamide <=> ADP + H+ + Adenosyl cobinamide phosphate  (cytosol)
   Genes: AUO94_RS11955

16. Adenosyl cobinamide phosphate guanyltransferase (rxn03537_c0), EC 2.7.7.62
   GTP + Adenosyl cobinamide phosphate <=> PPi + H+ + Adenosylcobinamide-GDP  (cytosol)
   Genes: AUO94_RS11955

17. Adenosylcobalamin 5'-phosphate synthase (rxn03538_c0), EC 2.7.8.26
   alpha-Ribazole + Adenosylcobinamide-GDP <=> H+ + GMP + Calomide  (cytosol)
   Genes: AUO94_RS11965

18. rxn04413 (rxn04413_c0), EC 2.7.1.156
   GTP + Adenosyl cobinamide <=> GDP + H+ + Adenosyl cobinamide phosphate  (cytosol)
   Genes: AUO94_RS11955

19. (S)-4-Amino-5-oxopentanoate 4,5-aminomutase (rxn01629_c0), EC 5.4.3.8
   5-Aminolevulinate <=> L-Glutamate1-semialdehyde  (cytosol)
   Genes: AUO94_RS03915 and AUO94_RS01840

20. L-glutamate-semialdehyde: NADP+ oxidoreductase(L-glutamyl-tRNA(Glu)-forming) (rxn06591_c0), EC 1.2.1.70
   NADPH + H+ + L-Glutamyl-tRNA-Glu <=> NADP + L-Glutamate1-semialdehyde + tRNA-Glu  (cytosol)
   Genes: AUO94_RS01865

21. L-Glutamate:tRNA(Glu) ligase (AMP-forming) (rxn06937_c0), EC 6.1.1.17, 6.1.1.24
   ATP + L-Glutamate + tRNA-Glu => PPi + AMP + H+ + L-Glutamyl-tRNA-Glu  (cytosol)
   Genes: AUO94_RS08245

22. adenosylcobyric acid synthase (glutamine-hydrolysing) (rxn03540_c0), EC 6.3.5.10
   4 H2O + 4 ATP + 4 L-Glutamine + Adenosyl cobyrinate diamide <=> 4 ADP + 4 Phosphate + 4 L-Glutamate + 4 H+ + Adenosylcobyric acid  (cytosol)
   Genes: AUO94_RS11960

23. adenosylcobinamide amidohydrolase (rxn03541_c0), EC 3.5.1.90
   1-Aminopropan-2-ol + Adenosylcobyric acid <=> H2O + Adenosyl cobinamide  (cytosol)
   Genes: AUO94_RS11940

24. adenosylcobyric acid:(R)-1-aminopropan-2-ol ligase (ADP-forming) (rxn05054_c0), EC 6.3.1.10
   ATP + 1-Aminopropan-2-ol + Adenosylcobyric acid <=> ADP + Phosphate + H+ + Adenosyl cobinamide  (cytosol)
   Genes: AUO94_RS11945

25. Fe(II):oxygen oxidoreductase (rxn00056_c0), EC 1.16.3.1
   O2 + 4 H+ + 4 Fe2+ <=> 2 H2O + 4 fe3  (cytosol)
   Genes: AUO94_RS02735

26. Nicotinate-nucleotide:dimethylbenzimidazole phospho-D-ribosyltransferase (rxn02897_c0), EC 2.4.2.21
   Nicotinate ribonucleotide + Dimethylbenzimidazole => H+ + Niacin + alpha-Ribazole 5'-phosphate  (cytosol)

27. alpha-ribazole 5-phosphate phosphatase (rxn03150_c0), EC 3.1.3.73
   H2O + alpha-Ribazole 5'-phosphate => Phosphate + alpha-Ribazole  (cytosol)

28. ATP:cobinamide Cobeta-adenosyltransferase (rxn05029_c0), EC 2.5.1.17
   ATP + H+ + Cobinamide => Triphosphate + Adenosyl cobinamide  (cytosol)

Genes: AUO94_RS03505, AUO94_RS11945, AUO94_RS01855, AUO94_RS01850, AUO94_RS08245, AUO94_RS01845, AUO94_RS11950, AUO94_RS11955, AUO94_RS03915, AUO94_RS01840, AUO94_RS11960, AUO94_RS14180, AUO94_RS01400, AUO94_RS11965, AUO94_RS03495, AUO94_RS07165, AUO94_RS11940, AUO94_RS02735, AUO94_RS01865, AUO94_RS03500